Purine synthesis in Campylobacter jejuni subsp jejuni 84 25
Subsystem of AGORA2 Campylobacter jejuni subsp jejuni 84 25, a genome-scale metabolic model of Campylobacter jejuni subsp jejuni 84 25, version 2.01. It holds 11 reactions and 15 genes.

reaction | equation | compartment | EC | gene rule | PMID
adenylsuccinate lyase | N6-(1,2-Dicarboxyethyl)-AMP ⇌ AMP + Fumarate | cytosol | 4.3.2.2 | (CJJ8425_RS00425 or WP_002858037.1 or WP_002857989.1 or WP_002858787.1 or CJJ8425_RS07020) or (WP_002857989.1 or WP_002858037.1 or CJJ8425_RS00425 or CJJ8425_RS07020 or WP_002858787.1) | -
adenylosuccinate lyase | (S)-2-[5-Amino-1-(5-phospho-D-ribosyl)imidazole-4-carboxamido]succinate ⇌ 5-Amino-1-(5-Phospho-D-ribosyl)imidazole-4-carboxamide + Fumarate | cytosol | 4.3.2.2 | (WP_002858037.1 or WP_002857989.1 or CJJ8425_RS00425 or WP_002858787.1 or CJJ8425_RS07020) or (WP_002857989.1 or WP_002858037.1 or CJJ8425_RS00425 or WP_002858787.1 or CJJ8425_RS07020) | -
Phosphoribosylaminoimidazolecarboxamide Formyltransferase | 10-Formyltetrahydrofolate + 5-Amino-1-(5-Phospho-D-ribosyl)imidazole-4-carboxamide ⇌ 5-Formamido-1-(5-phospho-D-ribosyl)imidazole-4-carboxamide + 5,6,7,8-Tetrahydrofolate | cytosol | 2.1.2.3 | 360110.4.802_12.peg | -
IMP Cyclohydrolase | Water + IMP ⇌ 5-Formamido-1-(5-phospho-D-ribosyl)imidazole-4-carboxamide | cytosol | 2.1.2.3, 3.5.4.10 | 360110.4.802_12.peg | -
Glutamine Phosphoribosyldiphosphate Amidotransferase | L-glutamine + Water + 5-Phospho-alpha-D-ribose 1-diphosphate → L-glutamate + Diphosphate + 5-Phospho-beta-D-ribosylamine | cytosol | 2.4.2.14 | 360110.4.1377.peg | -
phosphoribosylglycinamide synthetase | ATP + Glycine + 5-Phospho-beta-D-ribosylamine → ADP + N1-(5-Phospho-D-ribosyl)glycinamide + proton + hydrogenphosphate | cytosol | 6.3.4.13 | 360110.4.506.peg | -
phosphoribosylglycinamide formyltransferase, irreversible | 10-Formyltetrahydrofolate + N1-(5-Phospho-D-ribosyl)glycinamide → N2-Formyl-N1-(5-phospho-D-ribosyl)glycinamide + proton + 5,6,7,8-Tetrahydrofolate | cytosol | 2.1.2.2 | 360110.4.1368_3.peg | -
Phosphoribosylformylglycinamidine Synthase | ATP + N2-Formyl-N1-(5-phospho-D-ribosyl)glycinamide + L-glutamine + Water → ADP + 2-(Formamido)-N1-(5-phospho-D-ribosyl)acetamidine + L-glutamate + proton + hydrogenphosphate | cytosol | 6.3.5.3 | 360110.4.1075_6.peg or 360110.4.1076_7.peg or 360110.4.800_5.peg | -
phosphoribosylaminoimidazole synthase | ATP + 2-(Formamido)-N1-(5-phospho-D-ribosyl)acetamidine → ADP + 5-amino-1-(5-phospho-D-ribosyl)imidazole + 2 proton + hydrogenphosphate | cytosol | 6.3.3.1 | 360110.4.178_8.peg | -
Phosphoribosylaminoimidazole carboxylase | 5-amino-1-(5-phospho-D-ribosyl)imidazole + ATP + Bicarbonate → 5-amino-1-(5-phospho-D-ribosyl)imidazole-4-carboxylate + ADP + proton + hydrogenphosphate | cytosol | 4.1.1.21 | 360110.4.886_22.peg | -
phosphoribosylaminoimidazolesuccinocarboxamide synthase | 5-amino-1-(5-phospho-D-ribosyl)imidazole-4-carboxylate + L-aspartate + ATP → (S)-2-[5-Amino-1-(5-phospho-D-ribosyl)imidazole-4-carboxamido]succinate + ADP + proton + hydrogenphosphate | cytosol | 6.3.2.6 | 360110.4.1077_10.peg | -